# De Novo Triacylglycerol Biosynthesis TG(a-25:0/20:0/12:0) (PW148521)

Organism: Mus musculus
Category: Metabolic
Propagated by homology from PW039901

## Description
A triglyceride (TG, triacylglycerol, TAG, or triacylglyceride) is an ester derived from glycerol and three fatty acids. Triglycerides are the main constituents of body fat in humans and other animals, as well as vegetable fat. They are also present in the blood to enable the bidirectional transference of adipose fat and blood glucose from the liver, and are a major component of human skin oils. (Wikipedia) De novo biosynthesis of triglycerides is also known as the phosphatidic acid pathway, and it is mainly associated with the liver and adipose tissue. All membrane-localized enzymes are coloured dark green in the image. First, dihydroxyacetone phosphate (or glycerone phosphate) from glycolysis is used by the cytosolic enzyme glycerol-3-phosphate dehydrogenase [NAD(+)] to synthesize sn-glycerol 3-phosphate. Second, the mitochondrial outer membrane enzyme glycerol-3-phosphate acyltransferase esterifies an acyl-group to the sn-1 position of sn-glycerol 3-phosphate to form 1-acyl-sn-glycerol 3-phosphate (lysophosphatidic acid or LPA). The next three steps are localized to the endoplasmic reticulum membrane. The enzyme 1-acyl-sn-glycerol-3-phosphate acyltransferase converts LPA into phosphatidic acid (1,2-diacyl-sn-glycerol 3-phosphate) by esterifying an acyl-group to the sn-2 position of the glycerol backbone. Next, magnesium-dependent phosphatidate phosphatase catalyzes the conversion of phosphatidic acid into diacylglycerol. Last, the enzyme diacylglycerol O-acyltransferase synthesizes triacylglycerol from diacylglycerol and a fatty acyl-CoA.

## Proteins
Glycerol-3-phosphate dehydrogenase [NAD(+)], cytoplasmic (Gpd1, P13707)

## Metabolites
Anteisopentacosanoyl-CoA; Coenzyme A; DG(a-25:0/20:0/0:0); Dihydroxyacetone phosphate; Eicosanoyl-CoA; Glycerol 3-phosphate; Hydrogen Ion; Lauroyl-CoA; LysoPA(a-25:0/0:0); NAD; NADH; PA(a-25:0/20:0); Phosphate; TG(a-25:0/20:0/12:0); Water

## Reactions among these elements
1. Dihydroxyacetone phosphate + NADH => Glycerol 3-phosphate + NAD; catalyst: Glycerol-3-phosphate dehydrogenase [NAD(+)], cytoplasmic (Gpd1)
2. Anteisopentacosanoyl-CoA + Glycerol 3-phosphate => Coenzyme A + LysoPA(a-25:0/0:0); catalyst: Glycerol-3-phosphate acyltransferase (Gpam)
3. LysoPA(a-25:0/0:0) + Eicosanoyl-CoA => Coenzyme A + PA(a-25:0/20:0); catalyst: 1-Acyl-sn-glycerol-3-phosphate acyltransferase
4. PA(a-25:0/20:0) + Water => DG(a-25:0/20:0/0:0) + Phosphate; catalyst: Phosphatidate phosphatase
5. DG(a-25:0/20:0/0:0) + Lauroyl-CoA => TG(a-25:0/20:0/12:0) + Coenzyme A; catalyst: Diacylglycerol O-acyltransferase